Pathway: Teichoic acid biosynthesis - Streptococcus dysgalactiae subsp. equisimilis AC-2713
KEGG pathway sdc00552
Organism: Streptococcus dysgalactiae subsp. equisimilis AC-2713 (Prokaryotes > Bacteria > Bacilli > Streptococcus)
Genes are placed on KEGG's reference pathway by orthology. The organism may not use every step.
Class: Metabolism > Glycan biosynthesis and metabolism

Teichoic acids (TAs) are a class of cell surface glycopolymers found in the cell wall of Gram-positive bacteria. They are anionic polymers consisting of glycerol phosphate (GroP) or ribitol phosphate (RboP) repeat units linked by phosphodiester bonds. There are two types of teichoic acids: wall teichoic acid (WTA), which is attached to peptidoglycan by a disaccharide linkage unit, and lipoteichoic acid (LTA), which is attached to the plasma membrane by the Glc-DAG anchor. The repat units of both WTA and LTA may further be modified by glycosyl residues and/or D-alanine esters, generating structural variations.

Reactions:
di-trans,poly-cis-Undecaprenyl diphosphate => di-trans,poly-cis-Undecaprenyl phosphate. di-trans,poly-cis-Undecaprenyl diphosphate + H2O <=> di-trans,poly-cis-Undecaprenyl phosphate + Orthophosphate (R05627, EC 3.6.1.27). Catalysed by undecaprenyl-diphosphatase: uppP (SDSE_0357); undecaprenyl-diphosphatase: SDSE_0443.
D-Alanine + (DAG)1 (Glc)2 (GlcNAc)1 (Gro)2 (*)1 (P)2 => (Ala)1 (DAG)1 (Glc)2 (GlcNAc)1 (Gro)2 (*)1 (P)2. ATP + D-Alanine + G13185 <=> AMP + Diphosphate + G13186 (R12812, EC 6.1.1.13). Catalysed by D-alanine--poly(phosphoribitol) ligase subunit 1: dltA (SDSE_1292), dltC (SDSE_1290); membrane protein involved in D-alanine export: dltB (SDSE_1291); D-alanine transfer protein: dltD (SDSE_1289).
D-Alanine + (DAG)1 (Gal)2 (Glc)1 (Gro)2 (*)1 (P)2 => (Ala)1 (DAG)1 (Gal)2 (Glc)1 (Gro)2 (*)1 (P)2. ATP + D-Alanine + G13192 <=> AMP + Diphosphate + G13193 (R12904, EC 6.1.1.13). Catalysed by D-alanine--poly(phosphoribitol) ligase subunit 1: dltA, dltC; membrane protein involved in D-alanine export: dltB; D-alanine transfer protein: dltD.
UDP-N-acetyl-D-glucosamine + di-trans,poly-cis-Undecaprenyl phosphate => N-Acetyl-alpha-D-glucosaminyl-diphospho-ditrans,octacis-undecaprenol. UDP-N-acetyl-D-glucosamine + di-trans,poly-cis-Undecaprenyl phosphate <=> N-Acetyl-alpha-D-glucosaminyl-diphospho-ditrans,octacis-undecaprenol + UMP (R12859, EC 2.7.8.33). Catalysed by UDP-GlcNAc:undecaprenyl-phosphate/decaprenyl-phosphate GlcNAc-1-phosphate transferase: rgpG (SDSE_0359).
D-Alanine + alpha-Glycosylated WTA => (Ala)1 (Glc)1 (GlcNAc)1 (Gro)2 (ManNAc)1 (*)1 (P)2 (PP-Und)1. ATP + D-Alanine + alpha-Glycosylated WTA <=> AMP + Diphosphate + G13180 (R12863, EC 6.1.1.13). Catalysed by D-alanine--poly(phosphoribitol) ligase subunit 1: dltA, dltC; membrane protein involved in D-alanine export: dltB; D-alanine transfer protein: dltD.
D-Alanine + beta-Glycosylated WTA => (Ala)1 (Glc)1 (GlcNAc)1 (Gro)1 (ManNAc)1 (Rib-ol)2 (*)1 (P)3 (PP-Und)1. ATP + D-Alanine + beta-Glycosylated WTA <=> AMP + Diphosphate + G13171 (R12867, EC 6.1.1.13). Catalysed by D-alanine--poly(phosphoribitol) ligase subunit 1: dltA, dltC; membrane protein involved in D-alanine export: dltB; D-alanine transfer protein: dltD.
D-Alanine + alpha-O-GlcNAcylated WTA => (Ala)1 (GlcNAc)2 (Gro)2 (ManNAc)1 (Rib-ol)1 (*)1 (P)3 (PP-Und)1. ATP + D-Alanine + alpha-O-GlcNAcylated WTA <=> AMP + Diphosphate + G13175 (R12871, EC 6.1.1.13). Catalysed by D-alanine--poly(phosphoribitol) ligase subunit 1: dltA, dltC; membrane protein involved in D-alanine export: dltB; D-alanine transfer protein: dltD.
D-Alanine + beta-O-GlcNAcylated WTA => (Ala)1 (GlcNAc)2 (Gro)2 (ManNAc)1 (Rib-ol)1 (*)1 (P)3 (PP-Und)1. ATP + D-Alanine + beta-O-GlcNAcylated WTA <=> AMP + Diphosphate + G13177 (R12873, EC 6.1.1.13). Catalysed by D-alanine--poly(phosphoribitol) ligase subunit 1: dltA, dltC; membrane protein involved in D-alanine export: dltB; D-alanine transfer protein: dltD.
D-Alanine + (GlcNAc)2 (Gro)2 (ManNAc)1 (Rib-ol)1 (*)1 (P)3 (PP-Und)1 => (Ala)1 (GlcNAc)2 (Gro)2 (ManNAc)1 (Rib-ol)1 (*)1 (P)3 (PP-Und)1. ATP + D-Alanine + G13178 <=> AMP + Diphosphate + G13179 (R12875, EC 6.1.1.13). Catalysed by D-alanine--poly(phosphoribitol) ligase subunit 1: dltA, dltC; membrane protein involved in D-alanine export: dltB; D-alanine transfer protein: dltD.
UDP-D-glucose + 1,2-Diacyl-sn-glycerol => beta-Glc-DAG. UDP-D-glucose + 1,2-Diacyl-sn-glycerol <=> UDP + beta-Glc-DAG (R12898, EC 2.4.1.315). Catalysed by processive 1,2-diacylglycerol beta-glucosyltransferase: SDSE_0578.
UDP-D-glucose + beta-Glc-DAG => Glc2-DAG. UDP-D-glucose + beta-Glc-DAG <=> UDP + Glc2-DAG (R12899, EC 2.4.1.315). Catalysed by processive 1,2-diacylglycerol beta-glucosyltransferase: SDSE_0578.
Phosphatidylglycerol + Glc2-DAG => GroP-Glc2DAG. Phosphatidylglycerol + Glc2-DAG <=> 1,2-Diacyl-sn-glycerol + GroP-Glc2DAG (R12900, EC 2.7.8.20). Catalysed by lipoteichoic acid synthase: SDSE_0812.
Phosphatidylglycerol + GroP-Glc2DAG => Polyglycerolphosphate lipoteichoic acid. n Phosphatidylglycerol + GroP-Glc2DAG <=> n 1,2-Diacyl-sn-glycerol + Polyglycerolphosphate lipoteichoic acid (R12901). Catalysed by lipoteichoic acid synthase: SDSE_0812.
UDP-D-glucose + 1,2-Diacyl-sn-glycerol => alpha-Glc-DAG. UDP-D-glucose + 1,2-Diacyl-sn-glycerol <=> UDP + alpha-Glc-DAG (R12902, EC 2.4.1.337). Catalysed by 1,2-diacylglycerol 3-alpha-glucosyltransferase: SDSE_0578.
Phosphatidylglycerol + GroP-Gal-Glc-DAG => Polyglycerolphosphate lipoteichoic acid. n Phosphatidylglycerol + GroP-Gal-Glc-DAG <=> n 1,2-Diacyl-sn-glycerol + Polyglycerolphosphate lipoteichoic acid (R12813). Catalysed by lipoteichoic acid synthase: SDSE_0812.

Other genes on the map:
lytR (SDSE_1881): Biofilm regulatory protein A Flags: Precursor [K01005; EC 2.7.8.-]
psr (SDSE_1429): Membrane-bound protein lytR [K01005; EC 2.7.8.-]
